Peptidoglycan biosynthesis in an organism or community that the file does not name
Subsystem of bin_151 (hariszaf/microbetag), a genome-scale metabolic model of an organism or community that the file does not name. It holds 7 reactions and 6 genes.
The model file names no subsystems; reactions are grouped by the subsystem or pathway that their identifiers have in BiGG, VMH, KEGG or MetaCyc, so a group may be only a fragment of its pathway.

reaction | equation | compartment | EC | gene rule | PMID
UDP-N-acetylmuramoyl-L-alanyl-D-glutamyl-L-lysine:alanyl-D-alanine | Ala-Ala + UDP-N-acetylmuramoyl-L-alanyl-gamma-D-glutamyl-L-lysine + ATP -> ADP + Phosphate + H+ + UDPMurAc(oyl-L-Ala-D-gamma-Glu-L-Lys-D-Ala-D-Ala) | cytosol | 6.3.2.10 | bin_151.peg.1203 | -
UDPMurAc(oyl-L-Ala-D-gamma-Glu-L-Lys-D-Ala-D-Ala):undecaprenyl-phosphate phospho-N-acetylmuramoyl-pentapeptide-transferase | Undecaprenylphosphate + UDPMurAc(oyl-L-Ala-D-gamma-Glu-L-Lys-D-Ala-D-Ala) <-> MurAc(oyl-L-Ala-D-gamma-Glu-L-Lys-D-Ala-D-Ala)-diphospho- undecaprenol + UMP | cytosol | 2.7.8.13 | bin_151.peg.1204 | -
UDP-N-acetylmuramoyl-L-alanyl-gamma-D-glutamyl-meso-2,6-diaminopimeloyl-D-alanyl-D-alanine:undecaprenyl-phosphate phospho-N-acetylmuramoyl-pentapeptide-transferase | UDP-N-acetylmuramoyl-L-alanyl-D-glutamyl-6-carboxy-L-lysyl-D-alanyl- D-alanine + Undecaprenylphosphate <-> UMP + Undecaprenyl-diphospho-N-acetylmuramoyl-L-alanyl-D-glutamyl-meso-2-6-diaminopimeloyl-D-alanyl-D-alanine | cytosol | 2.7.8.13 | bin_151.peg.1204 | -
UDP-N-acetyl-D-glucosamine:undecaprenyl-diphospho-N-acetylmuramoyl-L-alanyl-gamma-D-glutamyl-meso-2,6-diaminopimeloyl-D-alanyl-D-alanine 4-beta-N-acetylglucosaminlytransferase | UDP-N-acetylglucosamine + Undecaprenyl-diphospho-N-acetylmuramoyl-L-alanyl-D-glutamyl-meso-2-6-diaminopimeloyl-D-alanyl-D-alanine <-> UDP + Undecaprenyl-diphospho-N-acetylmuramoyl--N-acetylglucosamine-L-ala-D-glu-meso-2-6-diaminopimeloyl-D-ala-D-ala | cytosol | 2.4.1.227 | bin_151.peg.969 | -
UDP-N-acetyl-D-glucosamine:N-acetyl-alpha-D-muramyl(oyl-L-Ala-gamma-D-Glu-L-Lys-D-Ala-D-Ala)-diphosphoundecaprenol 4-beta-N-acetylglucosaminlytransferase | UDP-N-acetylglucosamine + MurAc(oyl-L-Ala-D-gamma-Glu-L-Lys-D-Ala-D-Ala)-diphospho- undecaprenol <-> UDP + Undecaprenyl-diphospho-N-acetylmuramoyl-(N-acetylglucosamine)-L-alanyl-gamma-D-glutamyl-L-lysyl-D-alanyl-D-alanine | cytosol | 2.4.1.227 | bin_151.peg.969 | -
Undecaprenyl-diphospho-N-acetylmuramoyl-(N-acetylglucosamine)-L-alanyl-gamma-D-glutamyl-L-lysyl-D-alanyl-D-alanine:ammonia ligase (ADP-forming) | Undecaprenyl-diphospho-N-acetylmuramoyl-(N-acetylglucosamine)-L-alanyl-gamma-D-glutamyl-L-lysyl-D-alanyl-D-alanine + ATP + NH3 -> Undecaprenyl-diphospho-N-acetylmuramoyl-(N-acetylglucosamine)-L-alanyl-D-isoglutaminyl-L-lysyl-D-alanyl-D-alanine + ADP + Phosphate + H+ | cytosol | 6.3.5.- | bin_151.peg.74 or bin_151.peg.813 | -
Undecaprenyl-diphosphate phosphohydrolase | H2O + Bactoprenyl diphosphate -> Phosphate + 2 H+ + Undecaprenylphosphate | cytosol | 3.6.1.27 | bin_151.peg.1830 | -

Genes: bin_151.peg.969, bin_151.peg.1204, bin_151.peg.74, bin_151.peg.813, bin_151.peg.1203, bin_151.peg.1830